Base excision repair - Acinetobacter baumannii AB031
KEGG pathway abaa03410
Organism: Acinetobacter baumannii AB031 (Prokaryotes > Bacteria > other Gammaproteobacteria > Acinetobacter)
Derived from the reference map by orthology, which does not show that the pathway is active here.
Class: Genetic Information Processing > Replication and repair

Base excision repair (BER) is the predominant DNA damage repair pathway for the processing of small base lesions, derived from oxidation and alkylation damages. BER is normally defined as DNA repair initiated by lesion-specific DNA glycosylases and completed by either of the two sub-pathways: short-patch BER where only one nucleotide is replaced and long-patch BER where 2-13 nucleotides are replaced. Each sub-pathway of BER relies on the formation of protein complexes that assemble at the site of the DNA lesion and facilitate repair in a coordinated fashion. This process of complex formation appears to provide an increase in specificity and efficiency to the BER pathway, thereby facilitating the maintenance of genome integrity by preventing the accumulation of highly toxic repair intermediates.

Genes:
IX88_07145: endonuclease III [K10773; EC 3.2.2.-, 4.2.99.18]
IX88_09855: uracil-DNA glycosylase [K03648; EC 3.2.2.27]
IX88_01955: adenine glycosylase [K03575; EC 3.2.2.31]
IX88_17335: DNA-3-methyladenine glycosylase [K03652; EC 3.2.2.21]
IX88_17340: 5-hydroxymethyluracil DNA glycosylase [K10563; EC 3.2.2.23, 4.2.99.18]
IX88_01970: DNA-3-methyladenine glycosidase [K01246; EC 3.2.2.20]
IX88_01490: DNA-(apurinic or apyrimidinic site) lyase [K01142; EC 3.1.11.2]
IX88_05265: DNA polymerase I [K02335; EC 2.7.7.7]
IX88_01370: recombinase RecJ [K07462; EC 3.1.-.-]
ligA (IX88_05990): NAD-dependent DNA ligase LigA [K01972; EC 6.5.1.2]
